A KEGG organism pathway
Organism: Candidatus Nanopelagicus hibericus (Prokaryotes > Bacteria > Actinomycetota > Nanopelagicus)
Projected from a reference pathway through KEGG orthologs, so not all of it need apply to this organism.
Only part of this genome's gene assignments is listed here.

Reaction sequence 1 (genes listed for only part of it)
Step 1: Octanoyl-[acp] => [Lipoyl-carrier protein E2]-N6-octanoyl-L-lysine. Octanoyl-[acp] + Lipoyl-carrier protein E2 <=> [Lipoyl-carrier protein E2]-N6-octanoyl-L-lysine + Acyl-carrier protein (R12427, EC 2.3.1.181). Catalysed by lipoyl(octanoyl) transferase: B1s21160_02560.
Step 2: [Lipoyl-carrier protein E2]-N6-octanoyl-L-lysine => Enzyme N6-(dihydrolipoyl)lysine. Reaction R12423.
Step 3: From the substrate of step 1: Octanoyl-[acp] => [Glycine cleavage system H]-N6-octanoyl-L-lysine. Octanoyl-[acp] + Glycine cleavage system H <=> [Glycine cleavage system H]-N6-octanoyl-L-lysine + Acyl-carrier protein (R12428, EC 2.3.1.181). Catalysed by lipoyl(octanoyl) transferase: B1s21160_02560.
Step 4: [Glycine cleavage system H]-N6-octanoyl-L-lysine => Dihydrolipoylprotein. Reaction R12424.

Further reactions
* Chorismate <=> Isochorismate (R01717, EC 5.4.4.2). Catalysed by menaquinone-specific isochorismate synthase: B1s21160_00405.
* 2-Succinylbenzoate => 2-Succinylbenzoyl-CoA. ATP + 2-Succinylbenzoate + CoA <=> AMP + Diphosphate + 2-Succinylbenzoyl-CoA (R04030, EC 6.2.1.26). Catalysed by o-succinylbenzoate---CoA ligase: B1s21160_00385.
* 2-Succinylbenzoyl-CoA => 1,4-Dihydroxy-2-naphthoyl-CoA. 2-Succinylbenzoyl-CoA <=> 1,4-Dihydroxy-2-naphthoyl-CoA + H2O (R07263, EC 4.1.3.36). Catalysed by naphthoate synthase: B1s21160_00390.
* Riboflavin => FMN. ATP + Riboflavin <=> ADP + FMN (R00549, EC 2.7.1.26). Catalysed by riboflavin kinase / FMN adenylyltransferase: B1s21160_04260.
* FMN => FAD. ATP + FMN <=> Diphosphate + FAD (R00161, EC 2.7.7.2). Catalysed by riboflavin kinase / FMN adenylyltransferase: B1s21160_04260.
* L-Tryptophan => L-Formylkynurenine. L-Tryptophan + Oxygen <=> L-Formylkynurenine (R00678, EC 1.13.11.52). Catalysed by indoleamine 2,3-dioxygenase: B1s21160_01375.
* D-Fructose 6-phosphate => D-Mannose 6-phosphate. D-Mannose 6-phosphate <=> D-Fructose 6-phosphate (R00772, EC 5.3.1.8). Catalysed by mannose-6-phosphate isomerase: B1s21160_02795.
* D-Mannose 1-phosphate => GDP-mannose. GTP + D-Mannose 1-phosphate <=> Diphosphate + GDP-mannose (R00885, EC 2.7.7.13). Catalysed by mannose-1-phosphate guanylyltransferase: B1s21160_01145.
* 2-Oxo-3-hydroxy-4-phosphobutanoate <=> O-Phospho-4-hydroxy-L-threonine. O-Phospho-4-hydroxy-L-threonine + 2-Oxoglutarate <=> 2-Oxo-3-hydroxy-4-phosphobutanoate + L-Glutamate (R05085, EC 2.6.1.52). Catalysed by phosphoserine aminotransferase: B1s21160_05480.
* D-4'-Phosphopantothenate => (R)-4'-Phosphopantothenoyl-L-cysteine. CTP + D-4'-Phosphopantothenate + L-Cysteine <=> CMP + Diphosphate + (R)-4'-Phosphopantothenoyl-L-cysteine (R04231, EC 6.3.2.5). Catalysed by phosphopantothenoylcysteine decarboxylase / phosphopantothenate---cysteine ligase: B1s21160_03045.
* (R)-4'-Phosphopantothenoyl-L-cysteine => Pantetheine 4'-phosphate. (R)-4'-Phosphopantothenoyl-L-cysteine <=> Pantetheine 4'-phosphate + CO2 (R03269, EC 4.1.1.36). Catalysed by phosphopantothenoylcysteine decarboxylase / phosphopantothenate---cysteine ligase: B1s21160_03045.
* L-Glutamine => Carbamoyl phosphate. 2 ATP + L-Glutamine + HCO3- + H2O <=> 2 ADP + Orthophosphate + L-Glutamate + Carbamoyl phosphate (R00575, EC 6.3.5.5). Catalysed by carbamoyl-phosphate synthase large subunit: B1s21160_00155, B1s21160_03015.
* (S)-Dihydroorotate => Orotate. (S)-Dihydroorotate + NAD+ <=> Orotate + H+ + NADH (R01869, EC 1.3.1.14). Catalysed by dihydroorotate dehydrogenase electron transfer subunit: B1s21160_03020; dihydroorotate dehydrogenase (NAD+) catalytic subunit: B1s21160_03025.
* (R)-Pantoate + beta-Alanine => Pantothenate. ATP + (R)-Pantoate + beta-Alanine <=> AMP + Diphosphate + Pantothenate (R02473, EC 6.3.2.1). Catalysed by pantoate--beta-alanine ligase: B1s21160_00265.
* 3-Aminopropanal => beta-Alanine. 3-Aminopropanal + NAD+ + H2O <=> beta-Alanine + NADH + H+ (R00904, EC 1.2.1.3). Catalysed by aldehyde dehydrogenase (NAD+): B1s21160_00985.
* Tetrahydrofolate => 5,10-Methylenetetrahydrofolate. 5,10-Methylenetetrahydrofolate + Glycine + H2O <=> Tetrahydrofolate + L-Serine (R00945, EC 2.1.2.1). Catalysed by glycine hydroxymethyltransferase: B1s21160_04890.
* D-Ribose 5-phosphate + D-Glyceraldehyde 3-phosphate + L-Glutamine => Pyridoxal phosphate. D-Ribose 5-phosphate + D-Glyceraldehyde 3-phosphate + L-Glutamine <=> Pyridoxal phosphate + L-Glutamate + 3 H2O + Orthophosphate (R10089, EC 4.3.3.6). Catalysed by pyridoxal 5'-phosphate synthase pdxT subunit: B1s21160_02870.
* GTP => 7,8-Dihydroneopterin 3'-triphosphate. GTP + H2O <=> 7,8-Dihydroneopterin 3'-triphosphate + Formate (R00424, EC 3.5.4.16). Catalysed by GTP cyclohydrolase IA: B1s21160_00245.
* Enzyme N6-(dihydrolipoyl)lysine <=> Enzyme N6-(lipoyl)lysine. Enzyme N6-(dihydrolipoyl)lysine + NAD+ <=> Enzyme N6-(lipoyl)lysine + NADH + H+ (R07618, EC 1.8.1.4). Catalysed by dihydrolipoyl dehydrogenase: B1s21160_02585.

Other genes on the map
* B1s21160_00260: 2-amino-4-hydroxy-6-hydroxymethyldihydropteridine diphosphokinase [K00950; EC 2.7.6.3]

Name of this pathway: Biosynthesis of cofactors - Candidatus Nanopelagicus hibericus
KEGG pathway nhi01240
Class: Pathway map

Modules complete in this genome
* Coenzyme A biosynthesis, pantothenate => CoA (M00120)
* Lipoic acid biosynthesis, plants and bacteria, octanoyl-ACP => dihydrolipoyl-E2/H (M00881)
